Metabolic pathways - Sphingomonas panacis (part 7 of 9)
KEGG pathway span01100
Organism: Sphingomonas panacis (Prokaryotes > Bacteria > Alphaproteobacteria > Sphingomonas)
Derived from the reference map by orthology, which does not show that the pathway is active here.

[Further reactions]
  L-Cysteate <=> 3-Sulfopyruvate. L-Cysteate + 2-Oxoglutarate <=> 3-Sulfopyruvate + L-Glutamate (R02433, EC 2.6.1.1). Catalysed by aspartate aminotransferase: AWL63_06705.
  D-Alanine <=> D-Alanyl-D-alanine. ATP + 2 D-Alanine <=> ADP + Orthophosphate + D-Alanyl-D-alanine (R01150, EC 6.3.2.4). Catalysed by D-alanine-D-alanine ligase: AWL63_11870.
  Pyruvate <=> Mercaptopyruvate. Mercaptopyruvate + Thioredoxin <=> Hydrogen sulfide + Pyruvate + Thioredoxin disulfide (R03105, EC 2.8.1.2). Catalysed by thiosulfate/3-mercaptopyruvate sulfurtransferase: sseA (AWL63_09270).
  L-Cysteine <=> D-Cysteine (R00903, EC 5.1.1.10). Catalysed by amino-acid racemase: AWL63_19380.
  Pyruvate <=> Acetate. Pyruvate + Ubiquinone + H2O <=> Acetate + Ubiquinol + CO2 (R03145, EC 1.2.5.1). Catalysed by pyruvate dehydrogenase (quinone): AWL63_00040, AWL63_09485.
  3-Sulfinylpyruvate <=> 3-Sulfino-L-alanine. 3-Sulfino-L-alanine + 2-Oxoglutarate <=> 3-Sulfinylpyruvate + L-Glutamate (R02619, EC 2.6.1.1). Catalysed by aspartate aminotransferase: AWL63_06705.
  L-Cysteine + [Enzyme]-cysteine <=> [Enzyme]-S-sulfanylcysteine. [Enzyme]-cysteine + L-Cysteine <=> [Enzyme]-S-sulfanylcysteine + L-Alanine (R07460, EC 2.8.1.7). Catalysed by cysteine desulfurase: AWL63_16540, AWL63_16545.
  Pyruvate <=> (R)-Lactate. (R)-Lactate + Quinone <=> Pyruvate + Hydroquinone (R11591, EC 1.1.5.12). Catalysed by D-lactate dehydrogenase (quinone): AWL63_12835.
  Mercaptopyruvate <=> L-Cysteine. L-Cysteine + 2-Oxoglutarate <=> Mercaptopyruvate + Glutamate (R00896, EC 2.6.1.1). Catalysed by aspartate aminotransferase: AWL63_06705.
  Phosphoenolpyruvate <=> Pyruvate. Nucleoside triphosphate + Pyruvate <=> NDP + Phosphoenolpyruvate (R02320, EC 2.7.1.40). Catalysed by pyruvate kinase: AWL63_02150.
  Oxaloacetate <=> L-Aspartate. L-Aspartate + H2O + Oxygen <=> Oxaloacetate + Ammonia + Hydrogen peroxide (R00357, EC 1.4.3.16). Catalysed by L-aspartate oxidase: AWL63_02595.
  Glyoxylate <=> Glycolate. Glycolate + NAD+ <=> Glyoxylate + NADH + H+ (R00717, EC 1.1.1.26). Catalysed by glyoxylate reductase: AWL63_18010.
  2-Oxoglutarate <=> Succinyl-CoA. 2-Oxoglutarate + CoA + NAD+ <=> Succinyl-CoA + CO2 + NADH + H+ (R08549, EC 1.2.1.105). Catalysed by 2-oxoglutarate dehydrogenase E1 component: sucA; dihydrolipoyl dehydrogenase: AWL63_01955, AWL63_12505; 2-oxoglutarate dehydrogenase E2 component (dihydrolipoamide succinyltransferase): AWL63_01960.
  D-Glutamate <=> D-Glutamine. D-Glutamine + H2O <=> D-Glutamate + Ammonia (R01579, EC 3.5.1.2). Catalysed by glutaminase: AWL63_12305; phosphoribosylformylglycinamidine synthase subunit PurQ / glutaminase: AWL63_20920.
  L-Glutamine <=> D-Glutamine (R00579, EC 5.1.1.10). Catalysed by amino-acid racemase: AWL63_19380.
  5'-Methylthioadenosine <=> 5'-S-Methyl-5'-thioinosine. 5'-Methylthioadenosine + H2O <=> 5'-S-Methyl-5'-thioinosine + Ammonia (R09660, EC 3.5.4.31). Catalysed by 5-methylthioadenosine/S-adenosylhomocysteine deaminase: AWL63_18295.
  2-Methylpropanoyl-CoA <=> 2-Methylprop-2-enoyl-CoA. 2-Methylpropanoyl-CoA + Acceptor <=> 2-Methylprop-2-enoyl-CoA + Reduced acceptor (R02661, EC 1.3.8.7). Catalysed by acyl-CoA dehydrogenase: AWL63_00490, AWL63_00575, AWL63_04185, AWL63_19800, AWL63_19905.
  2-Methylprop-2-enoyl-CoA <=> (S)-3-Hydroxyisobutyryl-CoA. 2-Methylprop-2-enoyl-CoA + H2O <=> (S)-3-Hydroxyisobutyryl-CoA (R04224, EC 4.2.1.17). Catalysed by enoyl-CoA hydratase: AWL63_13475.
  (S)-3-Hydroxyisobutyrate <=> (S)-Methylmalonate semialdehyde. (S)-3-Hydroxyisobutyrate + NAD+ <=> (S)-Methylmalonate semialdehyde + NADH + H+ (R05066, EC 1.1.1.31). Catalysed by 3-hydroxyisobutyrate dehydrogenase: AWL63_13470, AWL63_20240.
  (S)-Methylmalonate semialdehyde <=> Propanoyl-CoA. (S)-Methylmalonate semialdehyde + CoA + NAD+ <=> Propanoyl-CoA + CO2 + NADH + H+ (R00935, EC 1.2.1.27). Catalysed by malonate-semialdehyde dehydrogenase (acetylating) / methylmalonate-semialdehyde dehydrogenase: AWL63_13495.
  2-Methylpropanoyl-CoA <=> [Dihydrolipoyllysine-residue (2-methylpropanoyl)transferase] S-(2-methylpropanoyl)dihydrolipoyllysine. 2-Methylpropanoyl-CoA + Enzyme N6-(dihydrolipoyl)lysine <=> CoA + [Dihydrolipoyllysine-residue (2-methylpropanoyl)transferase] S-(2-methylpropanoyl)dihydrolipoyllysine (R02662, EC 2.3.1.168). Catalysed by 2-oxoisovalerate dehydrogenase E2 component (dihydrolipoyl transacylase): AWL63_02880.
  D-Phenylalanine <=> Phenylpyruvate. D-Phenylalanine + H2O + Quinone <=> Phenylpyruvate + Ammonia + Hydroquinone (R01374, EC 1.4.5.1). Catalysed by D-amino-acid dehydrogenase: AWL63_17690.
  Phenylpyruvate <=> 2-Hydroxyphenylacetate. Phenylpyruvate + Oxygen <=> 2-Hydroxyphenylacetate + CO2 (R01372, EC 1.13.11.27). Catalysed by 4-hydroxyphenylpyruvate dioxygenase: AWL63_11395.
  2-Phenylacetamide <=> Phenylacetic acid. 2-Phenylacetamide + H2O <=> Phenylacetic acid + Ammonia (R02540, EC 3.5.1.4). Catalysed by amidase: AWL63_01385, AWL63_10545.
  2,5-Dihydroxybenzoate <=> Maleylpyruvate. 2,5-Dihydroxybenzoate + Oxygen <=> Maleylpyruvate (R02656, EC 1.13.11.4). Catalysed by gentisate 1,2-dioxygenase: AWL63_15990.
  3-Fumarylpyruvate <=> Fumarate + Pyruvate. 3-Fumarylpyruvate + H2O <=> Fumarate + Pyruvate (R01085, EC 3.7.1.20). Catalysed by fumarylpyruvate hydrolase: AWL63_15985.
  L-Phenylalanine <=> L-Tyrosine. Tetrahydrobiopterin + L-Phenylalanine + Oxygen <=> Dihydrobiopterin + L-Tyrosine + H2O (R01795, EC 1.14.16.1). Catalysed by phenylalanine-4-hydroxylase: AWL63_02090, AWL63_03510.
  (S)-4-Hydroxymandelate <=> 4-Hydroxyphenylglyoxylate. (S)-4-Hydroxymandelate + Oxygen <=> 4-Hydroxyphenylglyoxylate + Hydrogen peroxide (R06633, EC 1.1.3.46). Catalysed by 4-hydroxymandelate oxidase: AWL63_11515.
  Mandelonitrile <=> Prunasin. Prunasin + H2O <=> Mandelonitrile + D-Glucose (R02558, EC 3.2.1.21). Catalysed by beta-glucosidase: AWL63_00045, AWL63_00185, AWL63_08050, AWL63_09430, AWL63_11665, AWL63_13090; beta-glucosidase: AWL63_04470.
  Prunasin <=> Amygdalin. Prunasin + D-Glucose <=> Amygdalin + H2O (R02985, EC 3.2.1.21). Catalysed by beta-glucosidase: AWL63_00045, AWL63_00185, AWL63_08050, AWL63_09430, AWL63_11665, AWL63_13090; beta-glucosidase: AWL63_04470.
  Quercetin <=> Isoquercitrin. Isoquercitrin + H2O <=> Quercetin + beta-D-Glucose (R13065, EC 3.2.1.21). Catalysed by beta-glucosidase: AWL63_00045, AWL63_00185, AWL63_08050, AWL63_09430, AWL63_11665, AWL63_13090; beta-glucosidase: AWL63_04470.
  Feruloyl-CoA <=> 4-Hydroxy-3-methoxyphenyl-beta-hydroxypropanoyl-CoA. Feruloyl-CoA + H2O <=> 4-Hydroxy-3-methoxyphenyl-beta-hydroxypropanoyl-CoA (R05772, EC 4.1.2.61). Catalysed by feruloyl-CoA hydratase/lyase: AWL63_04670.
  4-Hydroxy-3-methoxyphenyl-beta-hydroxypropanoyl-CoA <=> 4-Hydroxy-3-methoxy-benzaldehyde. 4-Hydroxy-3-methoxyphenyl-beta-hydroxypropanoyl-CoA <=> 4-Hydroxy-3-methoxy-benzaldehyde + Acetyl-CoA (R05773, EC 4.1.2.61). Catalysed by feruloyl-CoA hydratase/lyase: AWL63_04670.
  Itaconate <=> Itaconyl-CoA. ATP + Itaconate + CoA <=> ADP + Orthophosphate + Itaconyl-CoA (R02404, EC 6.2.1.5). Catalysed by succinyl-CoA synthetase alpha subunit: AWL63_01970; succinyl-CoA synthetase beta subunit: sucC.
  GTP <=> GMP. GTP + H2O <=> GMP + Diphosphate (R00426, EC 3.6.1.9). Catalysed by nucleoside triphosphate diphosphatase: mazG.
  GTP <=> Guanosine 3'-diphosphate 5'-triphosphate. ATP + GTP <=> AMP + Guanosine 3'-diphosphate 5'-triphosphate (R00429, EC 2.7.6.5). Catalysed by GTP diphosphokinase / guanosine-3',5'-bis(diphosphate) 3'-diphosphatase: AWL63_01215.
  Guanosine 3'-diphosphate 5'-triphosphate <=> Guanosine 3',5'-bis(diphosphate). Guanosine 3'-diphosphate 5'-triphosphate + H2O <=> Guanosine 3',5'-bis(diphosphate) + Orthophosphate (R03409, EC 3.6.1.11, 3.6.1.40). Catalysed by exopolyphosphatase / guanosine-5'-triphosphate,3'-diphosphate pyrophosphatase: AWL63_05750, AWL63_17885.
  Guanosine 3',5'-bis(diphosphate) <=> GDP. Guanosine 3',5'-bis(diphosphate) + H2O <=> GDP + Diphosphate (R00336, EC 3.1.7.2). Catalysed by GTP diphosphokinase / guanosine-3',5'-bis(diphosphate) 3'-diphosphatase: AWL63_01215.
  GDP <=> GTP. GTP + Pyruvate <=> GDP + Phosphoenolpyruvate (R00430, EC 2.7.1.40). Catalysed by pyruvate kinase: AWL63_02150.
  Xanthosine 5'-phosphate <=> Xanthosine. Xanthosine 5'-phosphate + H2O <=> Xanthosine + Orthophosphate (R02719, EC 3.1.3.5). Catalysed by 5'/3'-nucleotidase: AWL63_12425.
  dGTP <=> dGMP. dGTP + H2O <=> dGMP + Diphosphate (R01855, EC 3.6.1.-). Catalysed by XTP/dITP diphosphohydrolase: AWL63_08835.
  dGTP <=> Deoxyguanosine. dGTP + H2O <=> Deoxyguanosine + Triphosphate (R01856, EC 3.1.5.1). Catalysed by dGTPase: AWL63_11895.
  Deoxyguanosine <=> dGMP. dGMP + H2O <=> Deoxyguanosine + Orthophosphate (R01968, EC 3.1.3.5). Catalysed by 5'/3'-nucleotidase: AWL63_12425.
  Dihydrofolate <=> Folate. Dihydrofolate + NAD+ <=> Folate + NADH + H+ (R02235, EC 1.5.1.3). Catalysed by dihydrofolate reductase: AWL63_11195.
  Folate <=> Tetrahydrofolate. Tetrahydrofolate + 2 NAD+ <=> Folate + 2 NADH + 2 H+ (R00937, EC 1.5.1.3). Catalysed by dihydrofolate reductase: AWL63_11195.
  Tetrahydrofolate <=> 10-Formyltetrahydrofolate. 10-Formyltetrahydrofolate + H2O <=> Formate + Tetrahydrofolate (R00944, EC 3.5.1.10). Catalysed by formyltetrahydrofolate deformylase: purU (AWL63_01560), AWL63_10485, purU (AWL63_20140).
  Folinic acid <=> 5,10-Methenyltetrahydrofolate. ATP + Folinic acid + H+ <=> ADP + Orthophosphate + 5,10-Methenyltetrahydrofolate (R02301, EC 6.3.3.2). Catalysed by 5-formyltetrahydrofolate cyclo-ligase: AWL63_21805.
  Tetrahydrofolate <=> 10-Formyltetrahydrofolate. L-Methionyl-tRNA + 10-Formyltetrahydrofolate <=> Tetrahydrofolate + N-Formylmethionyl-tRNA (R03940, EC 2.1.2.9). Catalysed by methionyl-tRNA formyltransferase: AWL63_16580.
  Tetrahydrofolate <=> 5,10-Methenyltetrahydrofolate. 5'-Phosphoribosylglycinamide + 5,10-Methenyltetrahydrofolate + H2O <=> 5'-Phosphoribosyl-N-formylglycinamide + Tetrahydrofolate (R04326, EC 2.1.2.2). Catalysed by phosphoribosylglycinamide formyltransferase 1: AWL63_17910.
  Folate <=> Tetrahydrofolate. Tetrahydrofolate + 2 NADP+ <=> Folate + 2 NADPH + 2 H+ (R00940, EC 1.5.1.3). Catalysed by dihydrofolate reductase: AWL63_11195.
  Dihydrofolate <=> Folate. Dihydrofolate + NADP+ <=> Folate + NADPH + H+ (R02236, EC 1.5.1.3). Catalysed by dihydrofolate reductase: AWL63_11195.
  Thiosulfate <=> Sulfite. Thiosulfate + Cyanide ion <=> Sulfite + Thiocyanate (R01931, EC 2.8.1.1). Catalysed by thiosulfate/3-mercaptopyruvate sulfurtransferase: sseA.
  AMP <=> Adenine. AMP + H2O <=> Adenine + D-Ribose 5-phosphate (R00182, EC 3.2.2.4). Catalysed by AMP nucleosidase: AWL63_13345.
  Adenosine <=> Adenine. Adenosine + Orthophosphate <=> Adenine + alpha-D-Ribose 1-phosphate (R01561, EC 2.4.2.1). Catalysed by purine-nucleoside/S-methyl-5'-thioadenosine phosphorylase / adenosine deaminase: AWL63_05540.
  AMP <=> Adenine. AMP + Diphosphate <=> Adenine + 5-Phospho-alpha-D-ribose 1-diphosphate (R00190, EC 2.4.2.7). Catalysed by adenine phosphoribosyltransferase: AWL63_12020.
  ATP <=> AMP. ATP + H2O <=> AMP + Diphosphate (R00087, EC 3.6.1.9). Catalysed by nucleoside triphosphate diphosphatase: mazG.
  dATP <=> dADP. dATP + Pyruvate <=> dADP + Phosphoenolpyruvate (R01138, EC 2.7.1.40). Catalysed by pyruvate kinase: AWL63_02150.
  dADP <=> dAMP. ATP + dAMP <=> ADP + dADP (R01547, EC 2.7.4.3). Catalysed by adenylate kinase: AWL63_22315.
  dAMP <=> Deoxyadenosine. dAMP + H2O <=> Deoxyadenosine + Orthophosphate (R02088, EC 3.1.3.5). Catalysed by 5'/3'-nucleotidase: AWL63_12425.
  Deoxyadenosine <=> Deoxyinosine. Deoxyadenosine + H2O <=> Deoxyinosine + Ammonia (R02556, EC 3.5.4.4). Catalysed by adenosine deaminase: AWL63_11570.
  Methanesulfonic acid <=> Sulfite. Methanesulfonic acid + Reduced FMN + Oxygen <=> FMN + Sulfite + H2O + Formaldehyde (R10206, EC 1.14.14.34, 1.14.14.5). Catalysed by FMN reductase: AWL63_13095; alkanesulfonate monooxygenase: AWL63_15875.
  L-Methionine <=> Methanethiol. L-Methionine + H2O <=> Methanethiol + Ammonia + 2-Oxobutanoate (R00654, EC 4.4.1.11). Catalysed by methionine-gamma-lyase: AWL63_05545.
  L-Methionine <=> L-Methionine S-oxide. L-Methionine + Thioredoxin disulfide + H2O <=> L-Methionine S-oxide + Thioredoxin (R02025, EC 1.8.4.14). Catalysed by L-methionine (R)-S-oxide reductase: AWL63_17255.
  Cob(I)yrinate a,c diamide <=> Adenosyl cobyrinate a,c diamide. Cob(I)yrinate a,c diamide + ATP <=> Adenosyl cobyrinate a,c diamide + Triphosphate (R05220, EC 2.5.1.17). Catalysed by cob(I)alamin adenosyltransferase: AWL63_03905; cob(I)alamin adenosyltransferase: AWL63_13185.
  1-(5'-Phosphoribosyl)-5-amino-4-imidazolecarboxamide <=> 5-Amino-4-imidazolecarboxyamide. 1-(5'-Phosphoribosyl)-5-amino-4-imidazolecarboxamide + Diphosphate <=> 5-Amino-4-imidazolecarboxyamide + 5-Phospho-alpha-D-ribose 1-diphosphate (R04378, EC 2.4.2.7). Catalysed by adenine phosphoribosyltransferase: AWL63_12020.
  Hypoxanthine <=> Adenine. Adenine + H2O <=> Hypoxanthine + Ammonia (R01244, EC 3.5.4.2). Catalysed by adenine deaminase: AWL63_07795, AWL63_10600.
  Dimethylallyl diphosphate <=> tRNA containing 6-isopentenyladenosine. Dimethylallyl diphosphate + tRNA adenine <=> Diphosphate + tRNA containing 6-isopentenyladenosine (R01122, EC 2.5.1.75). Catalysed by tRNA dimethylallyltransferase: AWL63_16800.
  3-Methyl-2-oxobutanoic acid <=> L-Valine. L-Valine + H2O + NAD+ <=> 3-Methyl-2-oxobutanoic acid + Ammonia + NADH + H+ (R01434, EC 1.4.1.9). Catalysed by leucine dehydrogenase: AWL63_14800.
  3-Methyl-2-oxobutanoic acid <=> [Dihydrolipoyllysine-residue (2-methylpropanoyl)transferase] S-(2-methylpropanoyl)dihydrolipoyllysine. 3-Methyl-2-oxobutanoic acid + Enzyme N6-(lipoyl)lysine <=> [Dihydrolipoyllysine-residue (2-methylpropanoyl)transferase] S-(2-methylpropanoyl)dihydrolipoyllysine + CO2 (R01701, EC 1.2.4.4). Catalysed by 2-oxoisovalerate dehydrogenase E1 component subunit alpha: AWL63_02870; 2-oxoisovalerate dehydrogenase E1 component subunit beta: AWL63_02875.
  2-Oxobutanoate <=> 2-(alpha-Hydroxypropyl)thiamine diphosphate. 2-Oxobutanoate + Thiamin diphosphate <=> 2-(alpha-Hydroxypropyl)thiamine diphosphate + CO2 (R10996, EC 1.2.4.4). Catalysed by 2-oxoisovalerate dehydrogenase E1 component subunit alpha: AWL63_02870; 2-oxoisovalerate dehydrogenase E1 component subunit beta: AWL63_02875.
  2-(alpha-Hydroxypropyl)thiamine diphosphate <=> Enzyme N6-(S-propyldihydrolipoyl)lysine. 2-(alpha-Hydroxypropyl)thiamine diphosphate + Enzyme N6-(lipoyl)lysine <=> Enzyme N6-(S-propyldihydrolipoyl)lysine + Thiamin diphosphate (R10997, EC 1.2.4.4). Catalysed by 2-oxoisovalerate dehydrogenase E1 component subunit alpha: AWL63_02870; 2-oxoisovalerate dehydrogenase E1 component subunit beta: AWL63_02875.
  (S)-3-Methyl-2-oxopentanoic acid <=> L-Isoleucine. L-Isoleucine + NAD+ + H2O <=> (S)-3-Methyl-2-oxopentanoic acid + Ammonia + NADH + H+ (R02196, EC 1.4.1.9). Catalysed by leucine dehydrogenase: AWL63_14800.
  (S)-3-Methyl-2-oxopentanoic acid <=> [Dihydrolipoyllysine-residue (2-methylpropanoyl)transferase] S-(2-methylbutanoyl)dihydrolipoyllysine. (S)-3-Methyl-2-oxopentanoic acid + Enzyme N6-(lipoyl)lysine <=> [Dihydrolipoyllysine-residue (2-methylpropanoyl)transferase] S-(2-methylbutanoyl)dihydrolipoyllysine + CO2 (R04225, EC 1.2.4.4). Catalysed by 2-oxoisovalerate dehydrogenase E1 component subunit alpha: AWL63_02870; 2-oxoisovalerate dehydrogenase E1 component subunit beta: AWL63_02875.
  (S)-2-Methylbutanoyl-CoA <=> [Dihydrolipoyllysine-residue (2-methylpropanoyl)transferase] S-(2-methylbutanoyl)dihydrolipoyllysine. (S)-2-Methylbutanoyl-CoA + Enzyme N6-(dihydrolipoyl)lysine <=> CoA + [Dihydrolipoyllysine-residue (2-methylpropanoyl)transferase] S-(2-methylbutanoyl)dihydrolipoyllysine (R03174, EC 2.3.1.168). Catalysed by 2-oxoisovalerate dehydrogenase E2 component (dihydrolipoyl transacylase): AWL63_02880.
  alpha-D-Glucose <=> D-Fructose (R00878, EC 5.3.1.5). Catalysed by xylose isomerase: AWL63_00190, AWL63_14525.
  D-Fructose <=> D-Fructose 6-phosphate. ATP + D-Fructose <=> ADP + D-Fructose 6-phosphate (R00760, EC 2.7.1.4). Catalysed by fructokinase: AWL63_05415, AWL63_14385.
  D-Fructose 1-phosphate <=> Glycerone phosphate. D-Fructose 1-phosphate <=> Glycerone phosphate + D-Glyceraldehyde (R02568, EC 4.1.2.13). Catalysed by fructose-bisphosphate aldolase, class I: AWL63_21775.
  D-Mannose <=> D-Mannose 6-phosphate. Protein N(pi)-phospho-L-histidine + D-Mannose <=> Protein histidine + D-Mannose 6-phosphate (R02630, EC 2.7.1.191). Catalysed by mannose PTS system EIIA component: AWL63_14315.
  alpha-D-Glucose <=> beta-D-Glucose (R01602, EC 5.1.3.3). Catalysed by aldose 1-epimerase: AWL63_05160.
  beta-D-Glucose <=> beta-D-Glucose 6-phosphate. ATP + beta-D-Glucose <=> ADP + beta-D-Glucose 6-phosphate (R01600, EC 2.7.1.2). Catalysed by glucokinase: AWL63_13760.
  CTP <=> CMP. CTP + H2O <=> CMP + Diphosphate (R00515, EC 3.6.1.9, 3.6.1.-). Catalysed by nucleoside triphosphate diphosphatase: mazG; nucleoside triphosphate pyrophosphatase: AWL63_05000, AWL63_11055.
  CMP <=> Cytidine. CMP + H2O <=> Cytidine + Orthophosphate (R00511, EC 3.1.3.5). Catalysed by 5'/3'-nucleotidase: AWL63_12425.
  Cytidine <=> Uridine. Cytidine + H2O <=> Uridine + Ammonia (R01878, EC 3.5.4.5). Catalysed by cytidine deaminase: AWL63_20820.
  CDP <=> CMP. ATP + CMP <=> ADP + CDP (R00512, EC 2.7.4.25). Catalysed by CMP/dCMP kinase: AWL63_14595.
  dCTP <=> dUTP. dCTP + H2O <=> dUTP + Ammonia (R02325, EC 3.5.4.13). Catalysed by dCTP deaminase: dcd (AWL63_20830).
  dUDP <=> dUMP. ATP + dUMP <=> ADP + dUDP (R02098, EC 2.7.4.9). Catalysed by dTMP kinase: AWL63_15140.
  (S)-5-Amino-3-oxohexanoic acid <=> L-3-Aminobutyryl-CoA. (S)-5-Amino-3-oxohexanoic acid + Acetyl-CoA <=> L-3-Aminobutyryl-CoA + Acetoacetate (R10564, EC 2.3.1.247). Catalysed by 3-keto-5-aminohexanoate cleavage enzyme: AWL63_18840.
  L-Serine <=> D-Serine (R00589, EC 5.1.1.10). Catalysed by amino-acid racemase: AWL63_19380.
  L-Serine <=> Dehydroalanine. L-Serine <=> Dehydroalanine + H2O (R00590, EC 4.3.1.17). Catalysed by L-serine dehydratase: AWL63_03545, AWL63_13070.
  L-Serine <=> 5,10-Methylenetetrahydromethanopterin. L-Serine + 5,6,7,8-Tetrahydromethanopterin <=> 5,10-Methylenetetrahydromethanopterin + Glycine + H2O (R09099, EC 2.1.2.1). Catalysed by glycine hydroxymethyltransferase: glyA.
  N-Acetyl-D-glucosamine <=> N-Acetyl-alpha-D-glucosamine 1-phosphate. N-Acetyl-D-glucosamine + ATP <=> N-Acetyl-alpha-D-glucosamine 1-phosphate + ADP (R08968, EC 2.7.1.162, 2.7.1.-). Catalysed by N-acetylmuramate 1-kinase: AWL63_17320.
  Chitobiose <=> N-Acetyl-D-glucosamine. Chitobiose + H2O <=> 2 N-Acetyl-D-glucosamine (R00022, EC 3.2.1.52). Catalysed by beta-N-acetylhexosaminidase: AWL63_12255, AWL63_15995; hexosaminidase: AWL63_21995.
  Uroporphyrinogen I <=> Coproporphyrinogen I. Uroporphyrinogen I <=> Coproporphyrinogen I + 4 CO2 (R04972, EC 4.1.1.37). Catalysed by uroporphyrinogen decarboxylase: AWL63_04990.
  Heme <=> Heme O. Heme + H2O + trans,trans-Farnesyl diphosphate <=> Heme O + Diphosphate (R07411, EC 2.5.1.141). Catalysed by heme o synthase: AWL63_02980.
  Heme O <=> Heme A. Heme O + H2O + 2 Acceptor <=> Heme A + 2 Reduced acceptor (R07412, EC 1.17.99.9). Catalysed by heme a synthase: AWL63_09665.
  L-Proline <=> Hydroxyproline. L-Proline + 2-Oxoglutarate + Oxygen <=> Hydroxyproline + Succinate + CO2 (R01252, EC 1.14.11.2). Catalysed by prolyl 4-hydroxylase: AWL63_12575, AWL63_17340.
  Hydroxyproline <=> L-1-Pyrroline-3-hydroxy-5-carboxylate. Hydroxyproline + NAD+ <=> L-1-Pyrroline-3-hydroxy-5-carboxylate + NADH + H+ (R03291, EC 1.5.1.2). Catalysed by pyrroline-5-carboxylate reductase: AWL63_09650.
  Hydroxyproline <=> L-1-Pyrroline-3-hydroxy-5-carboxylate. Hydroxyproline + NADP+ <=> L-1-Pyrroline-3-hydroxy-5-carboxylate + NADPH + H+ (R03293, EC 1.5.1.2). Catalysed by pyrroline-5-carboxylate reductase: AWL63_09650.
  alpha-D-Ribose 1-phosphate <=> D-Ribose 5-phosphate (R01057, EC 5.4.2.2). Catalysed by phosphoglucomutase: AWL63_08125.
  UMP <=> UTP. UTP + H2O <=> UMP + Diphosphate (R00662, EC 3.6.1.9, 3.6.1.-). Catalysed by nucleoside triphosphate diphosphatase: mazG; nucleoside triphosphate pyrophosphatase: AWL63_05000, AWL63_11055.
  UMP <=> Uridine. UMP + H2O <=> Uridine + Orthophosphate (R00963, EC 3.1.3.5). Catalysed by 5'/3'-nucleotidase: AWL63_12425.
  Riboflavin <=> FMN. FMN + H2O <=> Riboflavin + Orthophosphate (R00548, EC 3.1.3.2). Catalysed by 4-phytase / acid phosphatase: AWL63_14190.
  Thiamin diphosphate <=> Thiamin triphosphate. Thiamin diphosphate + ADP <=> Thiamin triphosphate + AMP (R11319, EC 2.7.4.3). Catalysed by adenylate kinase: AWL63_22315.
  1-Phosphatidyl-D-myo-inositol <=> Inositol 1-phosphate. 1-Phosphatidyl-D-myo-inositol + H2O <=> Inositol 1-phosphate + 1,2-Diacyl-sn-glycerol (R03332, EC 3.1.4.3). Catalysed by phospholipase C: AWL63_08370, AWL63_10390.
  Inositol 1-phosphate <=> myo-Inositol. Inositol 1-phosphate + H2O <=> myo-Inositol + Orthophosphate (R01185, EC 3.1.3.25). Catalysed by myo-inositol-1(or 4)-monophosphatase: AWL63_21735, AWL63_21850.
  2,4,6/3,5-Pentahydroxycyclohexanone <=> 3D-3,5/4-Trihydroxycyclohexane-1,2-dione. 2,4,6/3,5-Pentahydroxycyclohexanone <=> 3D-3,5/4-Trihydroxycyclohexane-1,2-dione + H2O (R02782, EC 4.2.1.44). Catalysed by inosose dehydratase: AWL63_15550.
  Triacylated phosphatidyl-myo-inositol monomannoside <=> Triacylated phosphatidyl-myo-inositol dimannoside. GDP-D-mannose + Triacylated phosphatidyl-myo-inositol monomannoside <=> GDP + Triacylated phosphatidyl-myo-inositol dimannoside (R12041, EC 2.4.1.346). Catalysed by phosphatidyl-myo-inositol dimannoside synthase: AWL63_09780.
  Phosphatidyl-myo-inositol monomannoside <=> Phosphatidyl-myo-inositol dimannoside. GDP-D-mannose + Phosphatidyl-myo-inositol monomannoside <=> GDP + Phosphatidyl-myo-inositol dimannoside (R12040, EC 2.4.1.346). Catalysed by phosphatidyl-myo-inositol dimannoside synthase: AWL63_09780.
  Menaquinone <=> Menaquinol. Menaquinone + H+ + NADH <=> Menaquinol + NAD+ (R02964, EC 1.6.5.2). Catalysed by NAD(P)H dehydrogenase (quinone): AWL63_03350, AWL63_03395, AWL63_22880, AWL63_22935, AWL63_24070; NAD(P)H dehydrogenase (quinone): AWL63_12220.
  4-Hydroxybenzoate <=> 4-Hydroxybenzaldehyde. 4-Hydroxybenzaldehyde + NAD+ + H2O <=> 4-Hydroxybenzoate + NADH + H+ (R01293, EC 1.2.1.28). Catalysed by benzaldehyde dehydrogenase (NAD): AWL63_23980, AWL63_24010.
  3,4-Dihydroxybenzoate <=> 4-Carboxy-2-hydroxymuconate semialdehyde. 3,4-Dihydroxybenzoate + Oxygen <=> 4-Carboxy-2-hydroxymuconate semialdehyde (R01632, EC 1.13.11.8). Catalysed by protocatechuate 4,5-dioxygenase, alpha chain: AWL63_08170; protocatechuate 4,5-dioxygenase, beta chain: AWL63_08165.
  4-Hydroxybenzoate <=> 3,4-Dihydroxybenzoate. 4-Hydroxybenzoate + Oxygen + NADPH + H+ <=> 3,4-Dihydroxybenzoate + NADP+ + H2O (R01298, EC 1.14.13.2). Catalysed by p-hydroxybenzoate 3-monooxygenase: AWL63_08150.
  2-Polyprenyl-6-methoxyphenol <=> 2-Polyprenyl-6-methoxy-1,4-benzoquinone. 2-Polyprenyl-6-methoxyphenol + Oxygen <=> 2-Polyprenyl-6-methoxy-1,4-benzoquinone + H2O (R08773, EC 1.14.13.-). Catalysed by 2-octaprenyl-6-methoxyphenol hydroxylase: AWL63_05295.
  2-Polyprenyl-6-methoxy-1,4-benzoquinone <=> 2-Polyprenyl-3-methyl-6-methoxy-1,4-benzoquinone. 2-Polyprenyl-6-methoxy-1,4-benzoquinone + S-Adenosyl-L-methionine <=> 2-Polyprenyl-3-methyl-6-methoxy-1,4-benzoquinone + S-Adenosyl-L-homocysteine (R08774). Catalysed by demethylmenaquinone methyltransferase / 2-methoxy-6-polyprenyl-1,4-benzoquinol methylase: ubiE.
  2-Polyprenyl-3-methyl-6-methoxy-1,4-benzoquinone <=> 2-Polyprenyl-3-methyl-5-hydroxy-6-methoxy-1,4-benzoquinone. 2-Polyprenyl-3-methyl-6-methoxy-1,4-benzoquinone + Reduced acceptor + Oxygen <=> 2-Polyprenyl-3-methyl-5-hydroxy-6-methoxy-1,4-benzoquinone + Acceptor + H2O (R08775, EC 1.14.13.-). Catalysed by 3-demethoxyubiquinol 3-hydroxylase: AWL63_02520.
  Links Ubiquinol and Ubiquinone. 2 Ubiquinol + Oxygen + 4 H+ <=> 2 Ubiquinone + 2 H2O + 4 H+ (R11325, EC 7.1.1.7). Catalysed by cytochrome bd ubiquinol oxidase subunit I: AWL63_14655, AWL63_17775, AWL63_22920; cytochrome bd ubiquinol oxidase subunit II: AWL63_14660, AWL63_17770, AWL63_22915.
  Links Ubiquinol and Ubiquinone. 2 Ubiquinol + Oxygen + 8 H+ <=> 2 Ubiquinone + 2 H2O + 8 H+ (R11335, EC 7.1.1.3). Catalysed by cytochrome o ubiquinol oxidase subunit II: AWL63_06470; cytochrome o ubiquinol oxidase subunit I: AWL63_06475, AWL63_07440.
  meso-2,6-Diaminoheptanedioate <=> UDP-N-acetylmuramoyl-L-alanyl-gamma-D-glutamyl-meso-2,6-diaminopimelate. ATP + UDP-N-acetylmuramoyl-L-alanyl-D-glutamate + meso-2,6-Diaminoheptanedioate <=> ADP + Orthophosphate + UDP-N-acetylmuramoyl-L-alanyl-gamma-D-glutamyl-meso-2,6-diaminopimelate (R02788, EC 6.3.2.13). Catalysed by UDP-N-acetylmuramoyl-L-alanyl-D-glutamate--2,6-diaminopimelate ligase: AWL63_11830.
  UDP-N-acetylmuramoyl-L-alanyl-gamma-D-glutamyl-meso-2,6-diaminopimelate <=> UDP-N-acetylmuramoyl-L-alanyl-D-glutamyl-6-carboxy-L-lysyl-D-alanyl-D-alanine. ATP + UDP-N-acetylmuramoyl-L-alanyl-gamma-D-glutamyl-meso-2,6-diaminopimelate + D-Alanyl-D-alanine <=> ADP + Orthophosphate + UDP-N-acetylmuramoyl-L-alanyl-D-glutamyl-6-carboxy-L-lysyl-D-alanyl-D-alanine (R04617, EC 6.3.2.10). Catalysed by UDP-N-acetylmuramoyl-tripeptide--D-alanyl-D-alanine ligase: AWL63_11835.
  UDP-N-acetylmuramoyl-L-alanyl-D-glutamyl-6-carboxy-L-lysyl-D-alanyl-D-alanine <=> Undecaprenyl-diphospho-N-acetylmuramoyl-L-alanyl-D-glutamyl-meso-2,6-diaminopimeloyl-D-alanyl-D-alanine. UDP-N-acetylmuramoyl-L-alanyl-D-glutamyl-6-carboxy-L-lysyl-D-alanyl-D-alanine + di-trans,poly-cis-Undecaprenyl phosphate <=> UMP + Undecaprenyl-diphospho-N-acetylmuramoyl-L-alanyl-D-glutamyl-meso-2,6-diaminopimeloyl-D-alanyl-D-alanine (R05630, EC 2.7.8.13). Catalysed by phospho-N-acetylmuramoyl-pentapeptide-transferase: mraY (AWL63_11840).
  Undecaprenyl-diphospho-N-acetylmuramoyl-L-alanyl-D-glutamyl-meso-2,6-diaminopimeloyl-D-alanyl-D-alanine <=> Undecaprenyl-diphospho-N-acetylmuramoyl-(N-acetylglucosamine)-L-alanyl-D-glutamyl-meso-2,6-diaminopimeloyl-D-alanyl-D-alanine. Undecaprenyl-diphospho-N-acetylmuramoyl-L-alanyl-D-glutamyl-meso-2,6-diaminopimeloyl-D-alanyl-D-alanine + UDP-N-acetyl-alpha-D-glucosamine <=> Undecaprenyl-diphospho-N-acetylmuramoyl-(N-acetylglucosamine)-L-alanyl-D-glutamyl-meso-2,6-diaminopimeloyl-D-alanyl-D-alanine + UDP (R05032, EC 2.4.1.227). Catalysed by UDP-N-acetylglucosamine--N-acetylmuramyl-(pentapeptide) pyrophosphoryl-undecaprenol N-acetylglucosamine transferase: AWL63_11855.
  UDP-glucose <=> D-Glucose 1-phosphate. UDP-glucose + H2O <=> UMP + D-Glucose 1-phosphate (R00287, EC 3.6.1.9). Catalysed by nucleoside triphosphate diphosphatase: mazG.
  Sucrose <=> D-Glucose + D-Fructose. Sucrose + H2O <=> D-Fructose + D-Glucose (R00801, EC 3.2.1.20). Catalysed by alpha-glucosidase: AWL63_04370, AWL63_09945, AWL63_22490.
  D-Glucose <=> Sucrose. D-Glucose + Levan <=> Sucrose + Levan (R05140, EC 2.4.1.10). Catalysed by levansucrase: AWL63_03220.
  alpha,alpha-Trehalose <=> D-Glucose. alpha,alpha-Trehalose + H2O <=> 2 D-Glucose (R00010, EC 3.2.1.28). Catalysed by alpha,alpha-trehalase: AWL63_02815.
  UDP-glucose <=> alpha,alpha'-Trehalose 6-phosphate. UDP-glucose + alpha-D-Glucose 6-phosphate <=> UDP + alpha,alpha'-Trehalose 6-phosphate (R02737, EC 2.4.1.15). Catalysed by trehalose 6-phosphate synthase: AWL63_08435.
  alpha,alpha'-Trehalose 6-phosphate <=> alpha,alpha-Trehalose. alpha,alpha'-Trehalose 6-phosphate + H2O <=> alpha,alpha-Trehalose + Orthophosphate (R02778, EC 3.1.3.12). Catalysed by trehalose 6-phosphate phosphatase: AWL63_08425.
  UDP-glucose <=> Cellulose. UDP-glucose + Cellulose <=> UDP + Cellulose (R02889, EC 2.4.1.12). Catalysed by cellulose synthase (UDP-forming): AWL63_16315.
